One subsystem of TRUNC_070 (petemeng/metagenomics-best-practices), a genome-scale metabolic model of an organism or community that the file does not name: 3 reactions and 2 genes.

- ATP + L-Aspartate <-> ADP + 4-Phospho-L-aspartate in the cytosol. ATP:L-aspartate 4-phosphotransferase (EC 2.7.2.4), no gene assigned. KEGG R00480; MetaNetX MNXR96085.
- Phosphate + NADP + L-Aspartate4-semialdehyde <-> H+ + NADPH + 4-Phospho-L-aspartate in the cytosol. L-Aspartate-4-semialdehyde:NADP+ oxidoreductase (phosphorylating) (EC 1.2.1.11), encoded by TRUNC_070__k141_21507_21. KEGG R02291; MetaNetX MNXR96039.
- ATP + L-Homoserine -> H+ + ADP + O-Phospho-L-homoserine in the cytosol. ATP:L-homoserine O-phosphotransferase (EC 2.7.1.39), encoded by TRUNC_070__k141_50134_51. KEGG R01771; MetaNetX MNXR100737.

Genes: TRUNC_070__k141_50134_51, TRUNC_070__k141_21507_21

Subsystem: THRBIOSYN-GS